Cardiolipin Biosynthesis CL(18:2(9Z,12Z)/18:2(9Z,12Z)/18:2(9Z,12Z)/18:2(9Z,12Z)) (SMP0081902, PW082918)

Organism: Arabidopsis thaliana
Category: Metabolic

Description
Cardiolipin (CL) is an important component of the inner mitochondrial membrane, and it is essential for the optimal function of numerous enzymes that are involved in mitochondrial energy metabolism (Wikipedia). Cardiolipin biosynthesis occurs mainly in the mitochondria. All membrane-localized enzymes are coloured dark green in the image. First, dihydroxyacetone phosphate (or glycerone phosphate) from glycolysis is used by the chloroplastic enzyme glycerol-3-phosphate dehydrogenase [NAD(+)] to synthesize sn-glycerol 3-phosphate. Second, the mitochondrial enzyme glycerol-3-phosphate acyltransferase esterifies an acyl-group to the sn-1 position of sn-glycerol 3-phosphate to form 1-acyl-sn-glycerol 3-phosphate (lysophosphatidic acid or LPA). Third, the enzyme 1-acyl-sn-glycerol-3-phosphate acyltransferase converts LPA into phosphatidic acid (PA or 1,2-diacyl-sn-glycerol 3-phosphate) by esterifying an acyl-group to the sn-2 position of the glycerol backbone. PA is then transferred to the inner mitochondrial membrane to continue cardiolipin synthesis. Fourth, magnesium-dependent phosphatidate cytidylyltransferase catalyzes the conversion of PA into CDP-diacylglycerol. Fifth, CDP-diacylglycerol--glycerol-3-phosphate 3-phosphatidyltransferase synthesizes phosphatidylglycerophosphate (PGP). Sixth, phosphatidylglycerophosphatase and protein-tyrosine phosphatase dephosphorylates PGP to form phosphatidylglycerol (PG). Last, cardiolipin synthase catalyzes the synthesis of cardiolipin by transferring a phosphatidyl group from a second CDP-diacylglycerol to PG. It requires a divalent metal cation cofactor.

Reactions and transport
1. NADH + Dihydroxyacetone phosphate + Hydrogen Ion => NAD + Glycerol 3-phosphate; catalysed by Glycerol-3-phosphate dehydrogenase [NAD(+)], chloroplastic (DHAPRD)
2. Linoleoyl-CoA + Glycerol 3-phosphate => Coenzyme A + LPA(18:2(9Z,12Z)/0:0); catalysed by glycerol-3-phosphate acyltransferase 1 (GPAT1)
3. Linoleoyl-CoA + LPA(18:2(9Z,12Z)/0:0) => Coenzyme A + PA(18:2(9Z,12Z)/18:2(9Z,12Z)); catalysed by 1-acyl-sn-glycerol-3-phosphate acyltransferase 3 (LPAT3)
4. Transport: PA(18:2(9Z,12Z)/18:2(9Z,12Z)) [Mitochondrial Outer Membrane] => PA(18:2(9Z,12Z)/18:2(9Z,12Z)) [Mitochondrial Inner Membrane]
5. Cytidine triphosphate + PA(18:2(9Z,12Z)/18:2(9Z,12Z)) => CDP-DG(18:2(9Z,12Z)/18:2(9Z,12Z)) + Pyrophosphate; catalysed by Phosphatidate cytidylyltransferase 1 (CDS1); EC 2.7.7.41
6. CDP-DG(18:2(9Z,12Z)/18:2(9Z,12Z)) + Glycerol 3-phosphate => Cytidine monophosphate + PGP(18:2(9Z,12Z)/18:2(9Z,12Z)); catalysed by CDP-diacylglycerol--glycerol-3-phosphate 3-phosphatidyltransferase 1, chloroplastic (PGP1); EC 2.7.8.5
7. Water + PGP(18:2(9Z,12Z)/18:2(9Z,12Z)) => Phosphate + PG(18:2(9Z,12Z)/18:2(9Z,12Z)); catalysed by Putative dual specificity protein phosphatase DSP8 (AT2G35680)
8. CDP-DG(18:2(9Z,12Z)/18:2(9Z,12Z)) + PG(18:2(9Z,12Z)/18:2(9Z,12Z)) => CL(18:2(9Z,12Z)/18:2(9Z,12Z)/18:2(9Z,12Z)/18:2(9Z,12Z)) + Cytidine monophosphate; catalysed by Cardiolipin synthase (CMP-forming), mitochondrial (CLS)

Linked pathways
Glycolysis via Dihydroxyacetone phosphate

Proteins
Cardiolipin synthase (CMP-forming), mitochondrial (CLS, Q93YW7); Phosphatidate cytidylyltransferase 1 (CDS1, O04928); 1-acyl-sn-glycerol-3-phosphate acyltransferase 3 (LPAT3, Q9SYC8); Putative dual specificity protein phosphatase DSP8 (AT2G35680, Q9ZQP1); glycerol-3-phosphate acyltransferase 1 (GPAT1, Q9SHJ5); CDP-diacylglycerol--glycerol-3-phosphate 3-phosphatidyltransferase 1, chloroplastic (PGP1, O80952); Glycerol-3-phosphate dehydrogenase [NAD(+)] 1, chloroplastic (DHAPRD, Q9SCX9)

Metabolites
CDP-DG(18:2(9Z,12Z)/18:2(9Z,12Z)); CL(18:2(9Z,12Z)/18:2(9Z,12Z)/18:2(9Z,12Z)/18:2(9Z,12Z)); Coenzyme A; Cytidine monophosphate; Cytidine triphosphate; Dihydroxyacetone phosphate; Glycerol 3-phosphate; Hydrogen Ion; LPA(18:2(9Z,12Z)/0:0); Linoleoyl-CoA; NAD; NADH; PA(18:2(9Z,12Z)/18:2(9Z,12Z)); PG(18:2(9Z,12Z)/18:2(9Z,12Z)); PGP(18:2(9Z,12Z)/18:2(9Z,12Z)); Phosphate; Pyrophosphate; Water

References
PMID 22409430, PMID 22303259